Galactose metabolism in Saccharomyces cerevisiae S288C
Subsystem of DBVPG1373 (cdanielmachado/yeast_36_strains), a genome-scale metabolic model of Saccharomyces cerevisiae S288C. It holds 8 reactions and 4 genes.
The model file names no subsystems; reactions are grouped by the subsystem or pathway that their identifiers have in BiGG, VMH, KEGG or MetaCyc, so a group may be only a fragment of its pathway.

1. Alpha D glucoside glucohydrase (DGGH), EC 3.2.1.20, 3.2.1.22
   D Gal alpha 1 6D Glucose + H2O -> D-Galactose + D-Glucose  (cytosol)
   Genes: IMA4 [YJL221C] Closed in the default model.

2. Epimelibiose galactohydrolase (EPMGH), EC 3.2.1.22
   Epimelibiose + H2O <-> D-Galactose + D-Mannose  (cytosol)
   Genes: YBR184W

3. 1 alpha D Galactosyl myo inositol galactohydrolase (GALIGH), EC 3.2.1.22
   1 alpha D Galactosyl myo inositol + H2O <-> D-Galactose + Myo-Inositol  (cytosol)
   Genes: YBR184W

4. Galactosylglycerol galactohydrolase (GGLGH), EC 3.2.1.22
   Galactosylglycerol + H2O <-> D-Galactose + Glycerol  (cytosol)
   Genes: YBR184W

5. Melibiitol galactohydrolase (MELTGH), EC 3.2.1.22
   H2O + Melibiitol <-> D-Galactose + D-Sorbitol  (cytosol)
   Genes: YBR184W

6. Galactose 1 phosphate uridylyltransferase (GALT), EC 2.7.7.10, 2.7.7.64
   Alpha-D-Galactose 1-phosphate + H+ + UTP <-> Diphosphate + UDPgalactose  (cytosol)
   Genes: GAL7 [YBR018C]

7. Raffinose galactohydrolase (RAFGH), EC 3.2.1, 3.2.1.22
   H2O + Raffinose -> D-Galactose + Sucrose  (cytosol)
   Genes: YBR184W

8. Sucrose hydrolyzing enxyme  extracellular (SUCRe), EC 2.4.1.10, 2.4.1.4, 2.4.1.9
   H2O + Sucrose -> D-Fructose + D-Glucose  (extracellular space)
   Genes: SUC2 [YIL162W]